One subsystem of HS (PaulineGHG/aucomana), a genome-scale metabolic model of an organism or community that the file does not name: 10 reactions and 8 genes.

1. ATP phosphoribosyltransferase
   1-(5-phospho-β-D-ribosyl)-ATP + diphosphate ⇌ ATP + 5-phospho-α-D-ribose 1-diphosphate  (cytosol)
   Genes: CP000802_1_2147

2. histidinol-phosphate aminotransferase
   L-histidinol phosphate + 2-oxoglutarate ⇌ 3-(imidazol-4-yl)-2-oxopropyl phosphate + L-glutamate  (cytosol)
   Genes: CP000802_1_2149

3. histidinol-phosphatase/imidazoleglycerol- phosphate dehydratase
   L-histidinol phosphate + H2O → phosphate + histidinol  (cytosol)
   Genes: CP000802_1_2150

4. histidinol dehydrogenase
   histidinol + NAD+ ⇌ H+ + histidinal + NADH  (cytosol)
   Genes: CP000802_1_2148

5. histidinol dehydrogenase
   histidinal + H2O + NAD+ → 2 H+ + L-histidine + NADH  (cytosol)
   Genes: CP000802_1_2148

6. phosphoribosyl-AMP cyclohydrolase/phosphoribosyl-ATP pyrophosphatase
   1-(5-phospho-β-D-ribosyl)-ATP + H2O → 1-(5-phospho-β-D-ribosyl)-AMP + diphosphate + H+  (cytosol)
   Genes: CP000802_1_2154

7. phosphoribosyl-AMP cyclohydrolase/phosphoribosyl-ATP pyrophosphatase
   1-(5-phospho-β-D-ribosyl)-AMP + H2O → 1-(5-phospho-β-D-ribosyl)-5-[(5-phosphoribosylamino)methylideneamino]imidazole-4-carboxamide  (cytosol)
   Genes: CP000802_1_2154

8. phosphoribosylformimino-5-aminoimidazole carboxamide ribotide isomerase
   1-(5-phospho-β-D-ribosyl)-5-[(5-phosphoribosylamino)methylideneamino]imidazole-4-carboxamide → phosphoribulosylformimino-AICAR-phosphate  (cytosol)
   Genes: CP000802_1_2152

9. imidazole glycerol phosphate synthase, glutamine amidotransferase
   phosphoribulosylformimino-AICAR-phosphate + L-glutamine → H+ + L-glutamate + D-erythro-1-(imidazol-4-yl)-glycerol 3-phosphate + 5-amino-1-(5-phospho-D-ribosyl)imidazole-4-carboxamide  (cytosol)
   Genes: (CP000802_1_2153) or (CP000802_1_2151)

10. histidinol-phosphatase/imidazoleglycerol- phosphate dehydratase
   D-erythro-1-(imidazol-4-yl)-glycerol 3-phosphate → H2O + 3-(imidazol-4-yl)-2-oxopropyl phosphate  (cytosol)
   Genes: CP000802_1_2150

Subsystem: L-histidine biosynthesis